Pathway: Cyanoamino acid metabolism - Xylella fastidiosa Hib4
KEGG pathway xfh00460
Organism: Xylella fastidiosa Hib4 (Prokaryotes > Bacteria > other Gammaproteobacteria > Xylella)
Genes are placed on KEGG's reference pathway by orthology. The organism may not use every step.
Class: Metabolism > Metabolism of other amino acids

Reactions:
* L-Asparagine => L-Aspartate. L-Asparagine + H2O <=> L-Aspartate + Ammonia (R00485, EC 3.5.1.1). Catalysed by L-asparaginase: XFHB_10080.
* 3-Cyano-L-alanine => gamma-Glutamyl-beta-cyanoalanine. 3-Cyano-L-alanine + L-Glutamate <=> gamma-Glutamyl-beta-cyanoalanine + H2O (R03970, EC 2.3.2.2). Catalysed by gamma-glutamyltranspeptidase / glutathione hydrolase: ggt (XFHB_10505).
* 3-Aminopropiononitrile => gamma-Glutamyl-beta-aminopropiononitrile. 3-Aminopropiononitrile + L-Glutamate <=> gamma-Glutamyl-beta-aminopropiononitrile + H2O (R03971, EC 2.3.2.2). Catalysed by gamma-glutamyltranspeptidase / glutathione hydrolase: ggt.
* Dhurrin => (S)-4-Hydroxymandelonitrile. Dhurrin + H2O <=> (S)-4-Hydroxymandelonitrile + beta-D-Glucose (R10035, EC 3.2.1.21). Catalysed by beta-glucosidase: XFHB_01785, XFHB_11105.
* Glycine <=> L-Serine. 5,10-Methylenetetrahydrofolate + Glycine + H2O <=> Tetrahydrofolate + L-Serine (R00945, EC 2.1.2.1). Catalysed by glycine hydroxymethyltransferase: glyA (XFHB_10675).
* Prunasin => Mandelonitrile. Prunasin + H2O <=> Mandelonitrile + D-Glucose (R02558, EC 3.2.1.21). Catalysed by beta-glucosidase: XFHB_01785, XFHB_11105.
* Amygdalin => Prunasin. Prunasin + D-Glucose <=> Amygdalin + H2O (R02985, EC 3.2.1.21). Catalysed by beta-glucosidase: XFHB_01785, XFHB_11105.
* Lotaustralin => (2R)-2-Hydroxy-2-methylbutanenitrile. Lotaustralin + H2O <=> (2R)-2-Hydroxy-2-methylbutanenitrile + beta-D-Glucose (R10039, EC 3.2.1.21). Catalysed by beta-glucosidase: XFHB_01785, XFHB_11105.
* Linamarin => Acetone cyanohydrin. Linamarin + H2O <=> Acetone cyanohydrin + beta-D-Glucose (R10040, EC 3.2.1.21). Catalysed by beta-glucosidase: XFHB_01785, XFHB_11105.
